Pathway: Citrate cycle (TCA cycle) - Cellulophaga baltica 18
KEGG pathway cbat00020
Organism: Cellulophaga baltica 18 (Prokaryotes > Bacteria > Bacteroidota > Cellulophaga)
Genes are placed on KEGG's reference pathway by orthology. The organism may not use every step.
Class: Metabolism > Carbohydrate metabolism

The citrate cycle (TCA cycle, Krebs cycle) is an important aerobic pathway for the final steps of the oxidation of carbohydrates and fatty acids. The cycle starts with acetyl-CoA, the activated form of acetate, derived from glycolysis and pyruvate oxidation for carbohydrates and from beta oxidation of fatty acids. The two-carbon acetyl group in acetyl-CoA is transferred to the four-carbon compound of oxaloacetate to form the six-carbon compound of citrate. In a series of reactions two carbons in citrate are oxidized to CO2 and the reaction pathway supplies NADH for use in the oxidative phosphorylation and other metabolic processes. The pathway also supplies important precursor metabolites including 2-oxoglutarate. At the end of the cycle the remaining four-carbon part is transformed back to oxaloacetate. According to the genome sequence data, many organisms seem to lack genes for the full cycle, but contain genes for specific segments.

## Citrate cycle (TCA cycle, Krebs cycle) (module M00009, complete in this genome)
1) Acetyl-CoA + Oxaloacetate <=> Citrate. Citrate + CoA <=> Acetyl-CoA + H2O + Oxaloacetate (R00351, EC 2.3.3.1). Catalysed by citrate synthase: gltA (M666_00865).
2) Citrate <=> Isocitrate. Citrate <=> cis-Aconitate + H2O (R01325, EC 4.2.1.3). Catalysed by aconitate hydratase: M666_09490; aconitate hydratase 2 / 2-methylisocitrate dehydratase: M666_09485. Then: Isocitrate <=> cis-Aconitate + H2O (R01900, EC 4.2.1.3). Catalysed by aconitate hydratase: M666_09490; aconitate hydratase 2 / 2-methylisocitrate dehydratase: M666_09485. Alternatively: Citrate <=> Isocitrate (R01324, EC 4.2.1.3). Catalysed by aconitate hydratase: M666_09490; aconitate hydratase 2 / 2-methylisocitrate dehydratase: M666_09485.
3) Isocitrate => 2-Oxoglutarate. Isocitrate + NADP+ <=> Oxalosuccinate + NADPH + H+ (R01899, EC 1.1.1.42). Catalysed by isocitrate dehydrogenase: M666_17835. Then: Oxalosuccinate <=> 2-Oxoglutarate + CO2 (R00268, EC 1.1.1.42). Catalysed by isocitrate dehydrogenase: M666_17835. Alternatively: Isocitrate + NADP+ <=> 2-Oxoglutarate + CO2 + NADPH + H+ (R00267, EC 1.1.1.42). Catalysed by isocitrate dehydrogenase: M666_17835.
4) 2-Oxoglutarate + Enzyme N6-(lipoyl)lysine => [Dihydrolipoyllysine-residue succinyltransferase] S-succinyldihydrolipoyllysine. 2-Oxoglutarate + Thiamin diphosphate <=> 3-Carboxy-1-hydroxypropyl-ThPP + CO2 (R00621, EC 1.2.4.2). Catalysed by 2-oxoglutarate dehydrogenase E1 component: M666_07440. Then: 3-Carboxy-1-hydroxypropyl-ThPP + Enzyme N6-(lipoyl)lysine <=> [Dihydrolipoyllysine-residue succinyltransferase] S-succinyldihydrolipoyllysine + Thiamin diphosphate (R03316, EC 1.2.4.2). Catalysed by 2-oxoglutarate dehydrogenase E1 component: M666_07440. Alternatively: 2-Oxoglutarate + Enzyme N6-(lipoyl)lysine <=> [Dihydrolipoyllysine-residue succinyltransferase] S-succinyldihydrolipoyllysine + CO2 (R01700, EC 1.2.4.2). Catalysed by 2-oxoglutarate dehydrogenase E1 component: M666_07440.
5) [Dihydrolipoyllysine-residue succinyltransferase] S-succinyldihydrolipoyllysine <=> Succinyl-CoA + Enzyme N6-(dihydrolipoyl)lysine. Succinyl-CoA + Enzyme N6-(dihydrolipoyl)lysine <=> CoA + [Dihydrolipoyllysine-residue succinyltransferase] S-succinyldihydrolipoyllysine (R02570, EC 2.3.1.61). Catalysed by 2-oxoglutarate dehydrogenase E2 component (dihydrolipoamide succinyltransferase): M666_07445, M666_09390.
6) Enzyme N6-(dihydrolipoyl)lysine <=> Enzyme N6-(lipoyl)lysine. Enzyme N6-(dihydrolipoyl)lysine + NAD+ <=> Enzyme N6-(lipoyl)lysine + NADH + H+ (R07618, EC 1.8.1.4). Catalysed by dihydrolipoyl dehydrogenase: M666_14790, M666_11345.
7) Succinyl-CoA <=> Succinate. ATP + Succinate + CoA <=> ADP + Orthophosphate + Succinyl-CoA (R00405, EC 6.2.1.5). Catalysed by succinyl-CoA synthetase alpha subunit: M666_17185; succinyl-CoA synthetase beta subunit: sucC (M666_19035).
8) Succinate <=> Fumarate. Quinone + Succinate <=> Hydroquinone + Fumarate (R02164, EC 1.3.5.1). Catalysed by succinate dehydrogenase flavoprotein subunit: sdhA (M666_05625); succinate dehydrogenase iron-sulfur subunit: M666_05620; succinate dehydrogenase cytochrome b subunit: M666_05630.
9) Fumarate <=> (S)-Malate. (S)-Malate <=> Fumarate + H2O (R01082, EC 4.2.1.2). Catalysed by fumarate hydratase, class II: fumC (M666_13795).
10) (S)-Malate => Oxaloacetate. (S)-Malate + NAD+ <=> Oxaloacetate + NADH + H+ (R00342, EC 1.1.1.37). Catalysed by malate dehydrogenase: M666_00410. Alternatively: (S)-Malate + Quinone <=> Oxaloacetate + Hydroquinone (R00361, EC 1.1.5.4). Catalysed by malate dehydrogenase (quinone): M666_00460.

## Pyruvate oxidation, pyruvate => acetyl-CoA (module M00307, complete in this genome)
1) Pyruvate + Thiamin diphosphate => 2-(alpha-Hydroxyethyl)thiamine diphosphate. Pyruvate + Thiamin diphosphate <=> 2-(alpha-Hydroxyethyl)thiamine diphosphate + CO2 (R00014, EC 1.2.4.1). Catalysed by pyruvate dehydrogenase E1 component subunit alpha: M666_01670; pyruvate dehydrogenase E1 component subunit beta: M666_08090.
2) 2-(alpha-Hydroxyethyl)thiamine diphosphate + Enzyme N6-(lipoyl)lysine <=> [Dihydrolipoyllysine-residue acetyltransferase] S-acetyldihydrolipoyllysine + Thiamin diphosphate (R03270, EC 1.2.4.1). Catalysed by pyruvate dehydrogenase E1 component subunit alpha: M666_01670; pyruvate dehydrogenase E1 component subunit beta: M666_08090.
3) [Dihydrolipoyllysine-residue acetyltransferase] S-acetyldihydrolipoyllysine <=> Acetyl-CoA + Enzyme N6-(dihydrolipoyl)lysine. Acetyl-CoA + Enzyme N6-(dihydrolipoyl)lysine <=> CoA + [Dihydrolipoyllysine-residue acetyltransferase] S-acetyldihydrolipoyllysine (R02569, EC 2.3.1.12). Catalysed by pyruvate dehydrogenase E2 component (dihydrolipoyllysine-residue acetyltransferase): M666_01665.
- Alternative to steps 1-3: Pyruvate => Acetyl-CoA. Pyruvate + CoA + NAD+ <=> Acetyl-CoA + CO2 + NADH + H+ (R00209, EC 1.2.1.104). Catalysed by pyruvate dehydrogenase E1 component subunit alpha: M666_01670; pyruvate dehydrogenase E1 component subunit beta: M666_08090; dihydrolipoyl dehydrogenase: M666_14790, M666_11345; pyruvate dehydrogenase E2 component (dihydrolipoyllysine-residue acetyltransferase): M666_01665.
4) Enzyme N6-(dihydrolipoyl)lysine <=> Enzyme N6-(lipoyl)lysine. Reaction R07618 (M666_14790, M666_11345), as in step 6 of module M00009.

## Further reactions
- Oxaloacetate => Phosphoenolpyruvate. ATP + Oxaloacetate <=> ADP + Phosphoenolpyruvate + CO2 (R00341, EC 4.1.1.49). Catalysed by phosphoenolpyruvate carboxykinase (ATP): M666_03005.
- Pyruvate => Oxaloacetate. ATP + Pyruvate + HCO3- <=> ADP + Orthophosphate + Oxaloacetate (R00344, EC 6.4.1.1). Catalysed by pyruvate carboxylase: M666_09025.

## Modules complete in this genome
- Citrate cycle, first carbon oxidation, oxaloacetate => 2-oxoglutarate (M00010)
- Citrate cycle, second carbon oxidation, 2-oxoglutarate => oxaloacetate (M00011)
- Gluconeogenesis, oxaloacetate => fructose-6P (M00003)
- Citrate cycle (TCA cycle, Krebs cycle) (M00009)
- Pyruvate oxidation, pyruvate => acetyl-CoA (M00307)
